A KEGG organism pathway
Organism: Escherichia coli O127:H6 E2348/69 (EPEC) (Prokaryotes > Bacteria > Enterobacteria > Escherichia)
Genes are placed on KEGG's reference pathway by orthology. The organism may not use every step.

Reactions:
  di-trans,poly-cis-Undecaprenyl diphosphate => di-trans,poly-cis-Undecaprenyl phosphate. di-trans,poly-cis-Undecaprenyl diphosphate + H2O <=> di-trans,poly-cis-Undecaprenyl phosphate + Orthophosphate (R05627, EC 3.6.1.27). Catalysed by undecaprenyl-diphosphatase: bacA (E2348C_3350); undecaprenyl-diphosphatase: ybjG (E2348C_0792).
  UDP-N-acetyl-D-glucosamine + di-trans,poly-cis-Undecaprenyl phosphate => N-Acetyl-alpha-D-glucosaminyl-diphospho-ditrans,octacis-undecaprenol. UDP-N-acetyl-D-glucosamine + di-trans,poly-cis-Undecaprenyl phosphate <=> N-Acetyl-alpha-D-glucosaminyl-diphospho-ditrans,octacis-undecaprenol + UMP (R12859, EC 2.7.8.33). Catalysed by UDP-GlcNAc:undecaprenyl-phosphate/decaprenyl-phosphate GlcNAc-1-phosphate transferase: rfe (E2348C_4085).

This pathway is Teichoic acid biosynthesis - Escherichia coli O127:H6 E2348/69 (EPEC).
KEGG pathway ecg00552
Class: Metabolism > Glycan biosynthesis and metabolism
